DNA replication - Candidatus Palibaumannia cicadellinicola BGSS
KEGG pathway bcib03030
Organism: Candidatus Palibaumannia cicadellinicola BGSS (Prokaryotes > Bacteria > other Gammaproteobacteria > Palibaumannia)
Derived from the reference map by orthology, which does not show that the pathway is active here.
Only part of this genome's gene assignments is listed here.
Class: Genetic Information Processing > Replication and repair

A complex network of interacting proteins and enzymes is required for DNA replication. Generally, DNA replication follows a multistep enzymatic pathway. At the DNA replication fork, a DNA helicase (DnaB or MCM complex) precedes the DNA synthetic machinery and unwinds the duplex parental DNA in cooperation with the SSB or RPA. On the leading strand, replication occurs continuously in a 5 to 3 direction, whereas on the lagging strand, DNA replication occurs discontinuously by synthesis and joining of short Okazaki fragments. In prokaryotes, the leading strand replication apparatus consists of a DNA polymerase (pol III core), a sliding clamp (beta), and a clamp loader (gamma delta complex). The DNA primase (DnaG) is needed to form RNA primers. Normally, during replication of the lagging-strand DNA template, an RNA primer is removed either by an RNase H or by the 5 to 3 exonuclease activity of DNA pol I, and the DNA ligase joins the Okazaki fragments. In eukaryotes, three DNA polymerases (alpha, delta, and epsilon) have been identified. DNA primase forms a permanent complex with DNA polymerase alpha. PCNA and RFC function as a clamp and a clamp loader. FEN 1 and RNase H1 remove the RNA from the Okazaki fragments and DNA ligase I joins the DNA.

Genes
  IM45_161: DNA ligase [K01972; EC 6.5.1.2]
  IM45_1215: Replicative DNA helicase [K02314; EC 5.6.2.3]
  IM45_1349: DNA primase [K02316; EC 2.7.7.101]
  IM45_270: DNA polymerase I [K02335; EC 2.7.7.7]
  IM45_1191: DNA polymerase III alpha subunit [K02337; EC 2.7.7.7]
  IM45_307: DNA polymerase III beta subunit [K02338; EC 2.7.7.7]
  IM45_654: DNA polymerase III chi subunit [K02339; EC 2.7.7.7]
  IM45_536: DNA polymerase III delta subunit [K02340; EC 2.7.7.7]
  IM45_960: DNA polymerase III delta prime subunit [K02341; EC 2.7.7.7]
  IM45_1045: DNA polymerase III epsilon subunit [K02342; EC 2.7.7.7]
  IM45_272: DNA polymerase III subunits gamma and tau [K02343; EC 2.7.7.7]
  IM45_1371: DNA polymerase III psi subunit [K02344; EC 2.7.7.7]
  IM45_252: single-strand DNA-binding protein [K03111]
  IM45_1047: Ribonuclease HI [K03469; EC 3.1.26.4]
